Transport in an organism or community that the file does not name (part 2 of 2)
Subsystem of SRR9220076.asm1 (Gibbons-Lab/2021_microbiome_course_data), a genome-scale metabolic model of an organism or community that the file does not name. It holds 228 reactions and 253 genes.
The model file names no subsystems; reactions are grouped by the subsystem or pathway that their identifiers have in BiGG, VMH, KEGG or MetaCyc, so a group may be only a fragment of its pathway.

117. L leucine reversible transport via proton symport
   H+ [extracellular space] + L-Leucine [extracellular space] -> H+ [cytosol] + L-Leucine [cytosol]
   Genes: k141_26_57 or k141_30_28

118. Lipoate transport via proton symport
   H+ [extracellular space] + Lipoate [extracellular space] -> H+ [cytosol] + Lipoate [cytosol]
   Genes: k141_271_43

119. Laminoribiose transport via ABC-transporter
   ATP [cytosol] + H2O [cytosol] + Laminaribiose [extracellular space] -> ADP [cytosol] + H+ [cytosol] + Laminaribiose [cytosol] + Phosphate [cytosol]
   Genes: (k141_217_28 and k141_253_29) or (k141_138_22 and k141_138_23 and k141_138_24)

120. Tripeptide transport
   ATP [cytosol] + H2O [cytosol] + Lysine-glutamine-glycine tripeptide [extracellular space] -> ADP [cytosol] + H+ [cytosol] + Lysine-glutamine-glycine tripeptide [cytosol] + Phosphate [cytosol]
   Genes: k141_264_32

121. L lysine transport out via proton antiport reversible
   H+ [extracellular space] + L-Lysine [cytosol] -> H+ [cytosol] + L-Lysine [extracellular space]
   Genes: k141_193_21 or k141_89_61

122. MALTHPabc
   ATP [cytosol] + H2O [cytosol] + Maltoheptaose [extracellular space] -> ADP [cytosol] + H+ [cytosol] + Maltoheptaose [cytosol] + Phosphate [cytosol]
   Genes: k141_217_3 and k141_217_9

123. Maltohexaose transport via ABC system
   ATP [cytosol] + H2O [cytosol] + Maltohexaose [extracellular space] -> ADP [cytosol] + H+ [cytosol] + Maltohexaose [cytosol] + Phosphate [cytosol]
   Genes: k141_138_22 and k141_138_23 and k141_217_3

124. Maltotriose transport via ABC system, EC 3.6.3
   ATP [cytosol] + H2O [cytosol] + Maltotriose [extracellular space] -> ADP [cytosol] + H+ [cytosol] + Maltotriose [cytosol] + Phosphate [cytosol]
   Genes: (k141_138_22 and k141_138_24) or (k141_138_22 and k141_138_23 and k141_138_24) or (k141_138_22 and k141_138_23 and k141_217_3)

125. Maltose transport via ABC system, EC 3.6.3.19
   ATP [cytosol] + H2O [cytosol] + Maltose [extracellular space] -> ADP [cytosol] + H+ [cytosol] + Maltose [cytosol] + Phosphate [cytosol]
   Genes: k141_138_22 or k141_217_3 or k141_217_9 or (k141_138_22 and k141_138_23) or (k141_138_22 and k141_138_24) or (k141_138_23 and k141_21_22) or (k141_217_3 and k141_217_9) or (k141_138_22 and k141_138_23 and k141_138_24) or (k141_138_22 and k141_21_21 and k141_21_23)

126. Maltose transport via PEP:Pyr PTS
   Maltose [extracellular space] + Phosphoenolpyruvate [cytosol] -> Maltose 6'-phosphate [cytosol] + Pyruvate [cytosol]
   Genes: (k141_162_2 and k141_45_1) or (k141_206_89 and k141_45_2) or (k141_162_2 and k141_268_93 and k141_45_2)

127. L malate reversible transport via proton symport
   H+ [extracellular space] + L-Malate [extracellular space] -> H+ [cytosol] + L-Malate [cytosol]
   Genes: k141_151_32 or k141_167_134 or k141_182_69 or k141_251_21

128. Namalate symporter
   L-Malate [extracellular space] + Sodium [extracellular space] -> L-Malate [cytosol] + Sodium [cytosol]
   Genes: k141_151_32

129. Na+/malate symporter
   L-Malate [extracellular space] + Sodium [extracellular space] -> L-Malate [periplasm] + Sodium [periplasm]
   Genes: k141_251_21

130. D-mannose transport via PEP:Pyr PTS
   D-Mannose [extracellular space] + Phosphoenolpyruvate [cytosol] -> D-Mannose 6-phosphate [cytosol] + Pyruvate [cytosol]
   Genes: (k141_135_18 and k141_135_19) or (k141_144_47 and k141_45_2) or (k141_152_21 and k141_45_2) or (k141_152_22 and k141_45_2) or (k141_152_23 and k141_45_2) or (k141_152_23 and k141_93_14) or (k141_89_84 and k141_93_12) or (k141_135_18 and k141_135_19 and k141_38_52) or (k141_144_47 and k141_268_93 and k141_45_2) or (k141_152_21 and k141_152_23 and k141_93_14) or (k141_89_82 and k141_89_83 and k141_89_84) or (k141_89_82 and k141_89_83 and k141_93_15)

131. Melibiose transport via ABC system (import)
   ATP [cytosol] + H2O [cytosol] + Melibiose [extracellular space] -> ADP [cytosol] + H+ [cytosol] + Melibiose [cytosol] + Phosphate [cytosol]
   Genes: k141_138_22 and k141_138_23 and k141_138_24

132. D-methionine transport via ABC system
   ATP [cytosol] + H2O [cytosol] + D-Methionine [extracellular space] -> ADP [cytosol] + H+ [cytosol] + D-Methionine [cytosol] + Phosphate [cytosol]
   Genes: (k141_219_2 and k141_219_3) or (k141_144_15 and k141_33_69 and k141_87_34) or (k141_206_66 and k141_219_2 and k141_219_3) or (k141_219_2 and k141_219_3 and k141_219_4)

133. L-Methionine S-oxide transport via ABC system
   ATP [cytosol] + H2O [cytosol] + L-Methionine Sulfoxide [extracellular space] -> ADP [cytosol] + H+ [cytosol] + L-Methionine Sulfoxide [cytosol] + Phosphate [cytosol]
   Genes: k141_219_3 or (k141_219_3 and k141_219_4)

134. L-Methionine R-oxide transport via ABC system
   ATP [cytosol] + H2O [cytosol] + L-methionine-R-sulfoxide [extracellular space] -> ADP [cytosol] + H+ [cytosol] + L-methionine-R-sulfoxide [cytosol] + Phosphate [cytosol]
   Genes: k141_219_3 or (k141_219_3 and k141_219_4)

135. L methionine R oxide transport via ABC system
   ATP [cytosol] + H2O [cytosol] + L methionine R oxide [extracellular space] -> ADP [cytosol] + H+ [cytosol] + L methionine R oxide [cytosol] + Phosphate [cytosol]
   Genes: (k141_144_15 and k141_33_69 and k141_87_34) or (k141_219_2 and k141_219_3 and k141_219_4)

136. L methionine S oxide transport via ABC system
   ATP [cytosol] + H2O [cytosol] + L Methionine S oxide [extracellular space] -> ADP [cytosol] + H+ [cytosol] + L Methionine S oxide [cytosol] + Phosphate [cytosol]
   Genes: (k141_144_15 and k141_33_69 and k141_87_34) or (k141_219_2 and k141_219_3 and k141_219_4)

137. L-methionine transport via ABC system
   ATP [cytosol] + H2O [cytosol] + L-Methionine [extracellular space] -> ADP [cytosol] + H+ [cytosol] + L-Methionine [cytosol] + Phosphate [cytosol]
   Genes: k141_219_3 or k141_227_5 or k141_22_41 or k141_87_33 or k141_87_34 or (k141_219_2 and k141_219_3) or (k141_219_3 and k141_219_4) or (k141_144_15 and k141_33_69 and k141_87_34) or (k141_206_66 and k141_219_2 and k141_219_3) or (k141_219_2 and k141_219_3 and k141_219_4)

138. Mannitol transport via PEP:Pyr PTS
   D-Mannitol [extracellular space] + Phosphoenolpyruvate [cytosol] -> D-Mannitol 1-phosphate [cytosol] + Pyruvate [cytosol]
   Genes: (k141_144_45 and k141_206_5) or (k141_206_5 and k141_45_2) or (k141_144_45 and k141_206_5 and k141_45_2)

139. Methanesulfonate transport via ABC system
   ATP [cytosol] + H2O [cytosol] + Methanesulfonate [extracellular space] -> ADP [cytosol] + H+ [cytosol] + Methanesulfonate [cytosol] + Phosphate [cytosol]
   Genes: k141_22_26 and k141_234_21

140. NADH: quinone oxidoreductas, NQR-type
   4 H+ [cytosol] + Sodium [cytosol] + NADH [cytosol] + Ubiquinone-8 [cytosol] -> 3 H+ [periplasm] + Sodium [periplasm] + NAD+ [cytosol] + Ubiquinol-8 [cytosol]
   Genes: k141_264_35

141. Sodium proton antiporter (H:NA is 2)
   2 H+ [extracellular space] + Sodium [cytosol] -> 2 H+ [cytosol] + Sodium [extracellular space]
   Genes: k141_26_77 or k141_33_99

142. Nitrate transport in via proton symport
   H+ [extracellular space] + Nitrate [extracellular space] -> H+ [cytosol] + Nitrate [cytosol]
   Genes: k141_186_11 or k141_253_10

143. Octadecanoate transport via proton symport
   H+ [periplasm] + Octadecanoate (n-C18:0) [periplasm] -> H+ [cytosol] + Octadecanoate (n-C18:0) [cytosol]
   Genes: k141_33_31

144. Octadecenoate transport via proton symport
   H+ [periplasm] + Octadecenoate (n-C18:1) [periplasm] -> H+ [cytosol] + Octadecenoate (n-C18:1) [cytosol]
   Genes: k141_33_31

145. L phenylalanine reversible transport via proton symport
   H+ [extracellular space] + L-Phenylalanine [extracellular space] -> H+ [cytosol] + L-Phenylalanine [cytosol]
   Genes: k141_167_58 or k141_7_30

146. PIMEtr
   Pimelate [extracellular space] -> Pimelate [cytosol]

147. Phosphate transport via ABC system, EC 3.6.3.27
   ATP [cytosol] + H2O [cytosol] + Phosphate [extracellular space] -> ADP [cytosol] + H+ [cytosol] + 2 Phosphate [cytosol]
   Genes: k141_263_2 or k141_263_3 or k141_263_4 or k141_28_77 or (k141_227_6 and k141_263_4) or (k141_263_2 and k141_263_4) or (k141_263_3 and k141_263_4) or (k141_263_2 and k141_263_3 and k141_263_4)

148. Phosphate transport in/out via three Na+ symporter
   3 Sodium [extracellular space] + Phosphate [extracellular space] -> 3 Sodium [cytosol] + Phosphate [cytosol]
   Genes: k141_271_14

149. Diphosphate transport in via ABC system
   ATP [cytosol] + H2O [cytosol] + Diphosphate [extracellular space] -> ADP [cytosol] + H+ [cytosol] + Phosphate [cytosol] + Diphosphate [cytosol]
   Genes: k141_263_4

150. Diphosphate transporter,
   H+ [extracellular space] + Diphosphate [extracellular space] -> H+ [cytosol] + Diphosphate [cytosol]
   Genes: k141_28_77

151. Tripeptide Opp3 transport
   ATP [cytosol] + H2O [cytosol] + Proline-histidine-glutamine tripeptide [extracellular space] -> ADP [cytosol] + H+ [cytosol] + Phosphate [cytosol] + Proline-histidine-glutamine tripeptide [cytosol]
   Genes: k141_227_25 and k141_253_29 and k141_253_30 and k141_253_31 and k141_253_32

152. L-proline transport via ABC system
   ATP [cytosol] + H2O [cytosol] + L-Proline [extracellular space] -> ADP [cytosol] + H+ [cytosol] + Phosphate [cytosol] + L-Proline [cytosol]
   Genes: k141_144_84 or k141_227_5 or k141_22_41 or k141_30_116 or k141_87_33 or k141_87_34 or (k141_144_84 and k141_144_85) or (k141_31_48 and k141_31_49)

153. Putrescine transport via ABC system, EC 3.6.3.31
   ATP [cytosol] + H2O [cytosol] + Putrescine [extracellular space] -> ADP [cytosol] + H+ [cytosol] + Phosphate [cytosol] + Putrescine [cytosol]
   Genes: k141_1_9 or k141_268_68 or k141_36_35 or (k141_268_68 and k141_268_70 and k141_268_71) or (k141_268_68 and k141_268_69 and k141_268_70 and k141_36_36) or (k141_268_68 and k141_268_70 and k141_268_71 and k141_36_34) or (k141_268_71 and k141_36_33 and k141_36_34 and k141_36_35)

154. Agmatine/putrescine antiporter (periplasm)
   Agmatine [periplasm] + Putrescine [cytosol] <-> Agmatine [cytosol] + Putrescine [periplasm]
   Genes: k141_242_7

155. Riboflavin transport in via proton symport
   H+ [extracellular space] + Riboflavin C17H20N4O6 [extracellular space] -> H+ [cytosol] + Riboflavin C17H20N4O6 [cytosol]
   Genes: k141_89_69

156. L-rhamnose transport (ATP-dependent)
   ATP [cytosol] + H2O [cytosol] + L-Rhamnose [extracellular space] -> ADP [cytosol] + H+ [cytosol] + Phosphate [cytosol] + L-Rhamnose [cytosol]
   Genes: k141_182_55 and k141_182_56 and k141_253_31

157. Salicin transport via PEP:Pyr PTS
   Phosphoenolpyruvate [cytosol] + Salicin [extracellular space] -> Pyruvate [cytosol] + Salicin 6-phosphate [cytosol]
   Genes: k141_45_2 or (k141_263_7 and k141_45_2)

158. Tripeptide transport
   ATP [cytosol] + H2O [cytosol] + Serine-glutamine-glycine tripeptide [extracellular space] -> ADP [cytosol] + H+ [cytosol] + Phosphate [cytosol] + Serine-glutamine-glycine tripeptide [cytosol]
   Genes: k141_264_32 or (k141_227_25 and k141_253_29 and k141_253_30 and k141_253_31 and k141_253_32)

159. L-serine transport via ABC system (periplasm)
   ATP [cytosol] + H2O [cytosol] + L-Serine [periplasm] -> ADP [cytosol] + H+ [cytosol] + Phosphate [cytosol] + L-Serine [cytosol]
   Genes: k141_21_25 and k141_21_26 and k141_21_27

160. L serine reversible transport via proton symport
   H+ [extracellular space] + L-Serine [extracellular space] -> H+ [cytosol] + L-Serine [cytosol]
   Genes: k141_144_58 or k141_167_58 or k141_185_16 or k141_247_19

161. SKMt2
   H+ [extracellular space] + Shikimate [extracellular space] -> H+ [cytosol] + Shikimate [cytosol]
   Genes: k141_182_74

162. Siderophore Mediated Iron Acquisition: Staphyloferrin A transport via ABC
   ATP [cytosol] + H2O [cytosol] + Iron bound extracellular staphyloferrin B [extracellular space] -> ADP [cytosol] + Fe2+ [cytosol] + H+ [cytosol] + Phosphate [cytosol] + Staphyloferrin B [cytosol]
   Genes: k141_151_7 and k141_151_8 and k141_151_9

163. STFRNBt
   Staphyloferrin B [cytosol] -> Staphyloferrin B [extracellular space]

164. Siderophore Mediated Iron Acquisition: Staphyloferrin B transport via ABC
   ATP [cytosol] + H2O [cytosol] + Iron bound extracellular staphyloferrin A [extracellular space] -> ADP [cytosol] + Fe2+ [cytosol] + H+ [cytosol] + Phosphate [cytosol] + Staphyloferrin A [cytosol]
   Genes: k141_151_7 and k141_69_6 and k141_69_7 and k141_69_8

165. Siderophore Mediated Iron Acquisition: Staphyloferrin A export
   ATP [cytosol] + H2O [cytosol] + Staphyloferrin A [cytosol] -> ADP [cytosol] + H+ [cytosol] + Phosphate [cytosol] + Staphyloferrin A [extracellular space]
   Genes: k141_151_7 and k141_151_8 and k141_151_9

166. Sulfate transport in via proton symport
   H+ [extracellular space] + Sulfate [extracellular space] -> H+ [cytosol] + Sulfate [cytosol]
   Genes: k141_268_10

167. Spermidine transport via ABC system, EC 3.6.3.31
   ATP [cytosol] + H2O [cytosol] + Spermidine [extracellular space] -> ADP [cytosol] + H+ [cytosol] + Phosphate [cytosol] + Spermidine [cytosol]
   Genes: k141_268_68 or k141_268_70 or (k141_268_68 and k141_268_70 and k141_268_71) or (k141_268_68 and k141_268_69 and k141_268_70 and k141_36_36) or (k141_268_68 and k141_268_70 and k141_268_71 and k141_36_34) or (k141_268_71 and k141_36_33 and k141_36_34 and k141_36_35)

168. Sucrose ABC transporter (periplasm)
   ATP [cytosol] + H2O [cytosol] + Sucrose [periplasm] -> ADP [cytosol] + H+ [cytosol] + Phosphate [cytosol] + Sucrose [cytosol]
   Genes: k141_138_23 and k141_217_3

169. Sucrose transport via PEP:Pyr PTS
   Phosphoenolpyruvate [cytosol] + Sucrose [extracellular space] -> Pyruvate [cytosol] + Sucrose 6-phosphate [cytosol]
   Genes: k141_263_7 or k141_45_2 or (k141_167_31 and k141_45_2) or (k141_263_7 and k141_45_2) or (k141_27_12 and k141_45_2)

170. Sulfoacetate transport via ABC system
   ATP [cytosol] + H2O [cytosol] + Sulfoacetate [extracellular space] -> ADP [cytosol] + H+ [cytosol] + Phosphate [cytosol] + Sulfoacetate [cytosol]
   Genes: k141_22_26 and k141_234_21

171. Sulfate transport via ABC system, EC 3.6.3.25
   ATP [cytosol] + H2O [cytosol] + Sulfate [extracellular space] -> ADP [cytosol] + H+ [cytosol] + Phosphate [cytosol] + Sulfate [cytosol]
   Genes: k141_27_5 or (k141_251_15 and k141_251_16) or (k141_251_15 and k141_7_73) or (k141_251_16 and k141_27_6) or (k141_27_6 and k141_7_73) or (k141_135_51 and k141_27_5 and k141_27_6 and k141_27_7)

172. Sulfur diffusion
   Sulfur [extracellular space] <-> Sulfur [cytosol]
   Genes: none (spontaneous)

173. Taurine transport via ABC system, EC 3.6.3.36
   ATP [cytosol] + H2O [cytosol] + Taurine [extracellular space] -> ADP [cytosol] + H+ [cytosol] + Phosphate [cytosol] + Taurine [cytosol]
   Genes: k141_234_19 or k141_234_21 or k141_234_22 or (k141_22_26 and k141_234_21) or (k141_22_25 and k141_22_26 and k141_22_28)

174. Thymidine transport in via proton symport
   H+ [extracellular space] + Thymidine [extracellular space] -> H+ [cytosol] + Thymidine [cytosol]
   Genes: k141_144_50 or k141_144_53 or k141_33_1

175. Thiamine transport via ABC system
   ATP [cytosol] + H2O [cytosol] + Thiamin [extracellular space] -> ADP [cytosol] + H+ [cytosol] + Phosphate [cytosol] + Thiamin [cytosol]
   Genes: k141_227_16

176. L threonine reversible transport via proton symport
   H+ [extracellular space] + L-Threonine [extracellular space] -> H+ [cytosol] + L-Threonine [cytosol]
   Genes: k141_167_58

177. Trehalose  transport via ABC system
   ATP [cytosol] + H2O [cytosol] + Trehalose [extracellular space] -> ADP [cytosol] + H+ [cytosol] + Phosphate [cytosol] + Trehalose [cytosol]
   Genes: (k141_138_22 and k141_138_24) or (k141_217_3 and k141_217_9)

178. Trehalose transport via PEP:Pyr PTS, EC 2.7.1.69
   Phosphoenolpyruvate [cytosol] + Trehalose [extracellular space] -> Pyruvate [cytosol] + Alpha,alpha'-Trehalose 6-phosphate [cytosol]
   Genes: (k141_162_2 and k141_268_93) or (k141_167_31 and k141_45_2) or (k141_263_7 and k141_45_2)

179. L tryptophan reversible transport via proton symport
   H+ [extracellular space] + L-Tryptophan [extracellular space] -> H+ [cytosol] + L-Tryptophan [cytosol]
   Genes: k141_167_58 or k141_7_30

180. Thiosulfate permease
   H+ [extracellular space] + Thiosulfate [extracellular space] -> H+ [cytosol] + Thiosulfate [cytosol]
   Genes: k141_141_12

181. Thiosulfate transport via ABC system, EC 3.6.3.25
   ATP [cytosol] + H2O [cytosol] + Thiosulfate [extracellular space] -> ADP [cytosol] + H+ [cytosol] + Phosphate [cytosol] + Thiosulfate [cytosol]
   Genes: (k141_251_15 and k141_251_16) or (k141_251_15 and k141_7_73) or (k141_251_16 and k141_27_6) or (k141_27_6 and k141_7_73) or (k141_135_51 and k141_27_5 and k141_27_6 and k141_27_7)

182. Tetradecanoate transport via proton symport
   H+ [periplasm] + Tetradecanoate (n-C14:0) [periplasm] -> H+ [cytosol] + Tetradecanoate (n-C14:0) [cytosol]
   Genes: k141_33_30

183. Tetracyline/H+ Antiport
   H+ [extracellular space] + Tetracycline [cytosol] -> H+ [cytosol] + Tetracycline [extracellular space]
   Genes: k141_268_142

184. L tyrosine reversible transport via proton symport
   H+ [extracellular space] + L-Tyrosine [extracellular space] -> H+ [cytosol] + L-Tyrosine [cytosol]
   Genes: k141_167_58 or k141_7_30

185. Urate permease
   H+ [extracellular space] + Urate [extracellular space] -> H+ [cytosol] + Urate [cytosol]
   Genes: k141_89_24

186. Uracil transport in via proton symport
   H+ [extracellular space] + Uracil [extracellular space] -> H+ [cytosol] + Uracil [cytosol]
   Genes: k141_186_16 or k141_221_71 or k141_242_94 or k141_89_24

187. L-valine transport via ABC system
   ATP [cytosol] + H2O [cytosol] + L-Valine [extracellular space] -> ADP [cytosol] + H+ [cytosol] + Phosphate [cytosol] + L-Valine [cytosol]
   Genes: k141_227_5 or k141_22_41 or k141_87_33 or k141_87_34 or (k141_21_25 and k141_21_26 and k141_21_27 and k141_21_28)

188. L valine reversible transport via proton symport
   H+ [extracellular space] + L-Valine [extracellular space] -> H+ [cytosol] + L-Valine [cytosol]
   Genes: k141_26_57 or k141_30_28

189. Xanthine transport in via proton symport
   H+ [extracellular space] + Xanthine [extracellular space] -> H+ [cytosol] + Xanthine [cytosol]
   Genes: k141_206_60 or k141_89_19 or k141_89_24

190. Xylotriose ABC transport
   ATP [cytosol] + H2O [cytosol] + Xylotriose [extracellular space] -> ADP [cytosol] + H+ [cytosol] + Phosphate [cytosol] + Xylotriose [cytosol]
   Genes: k141_217_28

191. Oligo-xylan ABC transport
   ATP [cytosol] + H2O [cytosol] + Xylan (4 backbone units, 1 glcur side chain) [extracellular space] -> ADP [cytosol] + H+ [cytosol] + Phosphate [cytosol] + Xylan (4 backbone units, 1 glcur side chain) [cytosol]
   Genes: k141_217_28 or (k141_144_35 and k141_182_55 and k141_182_56 and k141_217_27 and k141_253_31)

192. Xylobiose ABC transport
   ATP [cytosol] + H2O [cytosol] + Xylobiose [extracellular space] -> ADP [cytosol] + H+ [cytosol] + Phosphate [cytosol] + Xylobiose [cytosol]
   Genes: k141_217_28

193. D-xylose transport via ABC system
   ATP [cytosol] + H2O [cytosol] + D-Xylose [extracellular space] -> ADP [cytosol] + H+ [cytosol] + Phosphate [cytosol] + D-Xylose [cytosol]
   Genes: k141_217_28 or (k141_83_6 and k141_83_7) or (k141_144_35 and k141_182_55 and k141_182_56 and k141_217_27 and k141_253_31)

194. D-xylose transport in via proton symport
   H+ [extracellular space] + D-Xylose [extracellular space] -> H+ [cytosol] + D-Xylose [cytosol]
   Genes: k141_138_21 or k141_89_92

195. Facilitated diffusion
   Folate [extracellular space] -> Folate [cytosol]
   Genes: k141_89_69

196. Acetoin transport via ABC system
   R Acetoin [extracellular space] + ATP [cytosol] + H2O [cytosol] -> R Acetoin [cytosol] + ADP [cytosol] + H+ [cytosol] + Phosphate [cytosol]
   Genes: k141_268_77 or (k141_120_12 and k141_268_77)

197. Acetoin efflux  via ABC system
   R Acetoin [cytosol] + ATP [cytosol] + H2O [cytosol] -> R Acetoin [extracellular space] + ADP [cytosol] + H+ [cytosol] + Phosphate [cytosol]
   Genes: k141_120_12 and k141_268_77

198. Arginineornithine antiporter
   L-Arginine [extracellular space] + L Ornithine [cytosol] <-> L-Arginine [cytosol] + L Ornithine [extracellular space]
   Genes: k141_178_2

199. Ornithine transport in via proton symport
   H+ [extracellular space] + L Ornithine [extracellular space] -> H+ [cytosol] + L Ornithine [cytosol]
   Genes: k141_178_2

200. Cadminum transport out via antiport
   Cadmium [cytosol] + H+ [extracellular space] + Potassium [extracellular space] -> Cadmium [extracellular space] + H+ [cytosol] + Potassium [cytosol]
   Genes: k141_251_3

201. Potassium transport via uniport (facilitated diffusion)
   Potassium [extracellular space] <-> Potassium [cytosol]
   Genes: k141_253_37 or k141_273_11

202. NAKtr
   Potassium [cytosol] + Sodium [extracellular space] -> Potassium [extracellular space] + Sodium [cytosol]
   Genes: k141_30_104

203. Potassium ABC transporter, EC 3.6.3.10, 3.6.3.12
   ATP [cytosol] + H2O [cytosol] + Potassium [extracellular space] -> ADP [cytosol] + H+ [cytosol] + Potassium [cytosol] + Phosphate [cytosol]
   Genes: k141_188_39 or k141_188_40 or (k141_188_39 and k141_188_40) or (k141_188_38 and k141_188_39 and k141_188_40)

204. Ammonium transport out via K+ antiport
   Potassium [cytosol] + Ammonium [extracellular space] -> Potassium [extracellular space] + Ammonium [cytosol]
   Genes: k141_30_78

205. Zinc transport out via antiport
   H+ [extracellular space] + Potassium [extracellular space] + Zinc [cytosol] -> H+ [cytosol] + Potassium [cytosol] + Zinc [extracellular space]
   Genes: k141_251_3

206. Zinc transport via ABC system, EC 3.6.3.5
   ATP [cytosol] + H2O [cytosol] + Zinc [extracellular space] -> ADP [cytosol] + H+ [cytosol] + Phosphate [cytosol] + Zinc [cytosol]
   Genes: k141_21_40 or k141_220_21 or (k141_108_8 and k141_152_64) or (k141_152_64 and k141_152_65) or (k141_152_64 and k141_220_23) or (k141_152_63 and k141_152_64 and k141_220_23) or (k141_21_47 and k141_21_48 and k141_21_49 and k141_21_50 and k141_243_9)

207. Choline transport via ABC system
   ATP [cytosol] + Choline [extracellular space] + H2O [cytosol] -> ADP [cytosol] + Choline [cytosol] + H+ [cytosol] + Phosphate [cytosol]
   Genes: k141_144_84 or (k141_144_82 and k141_144_84) or (k141_144_83 and k141_144_84) or (k141_144_84 and k141_144_85)

208. T00114b
   ATP [cytosol] + Choline [cytosol] + H2O [cytosol] -> ADP [cytosol] + Choline [extracellular space] + H+ [cytosol] + Phosphate [cytosol]
   Genes: k141_144_84

209. Cobalt (Co+2) transport via diffusion (extracellular to cytoplasm)
   Co2+ [cytosol] <-> Co2+ [extracellular space]
   Genes: k141_135_53 or k141_193_29

210. Cobalt transport via ABC system
   ATP [cytosol] + Co2+ [extracellular space] + H2O [cytosol] -> ADP [cytosol] + Co2+ [cytosol] + H+ [cytosol] + Phosphate [cytosol]
   Genes: k141_144_4 or k141_227_16 or k141_89_69 or (k141_21_47 and k141_21_48 and k141_21_49 and k141_21_50 and k141_243_9)

211. Copper transport via ABC system, EC 3.6.3.4
   ATP [cytosol] + Copper [extracellular space] + H2O [cytosol] -> ADP [cytosol] + Copper [cytosol] + H+ [cytosol] + Phosphate [cytosol]
   Genes: k141_30_110

212. Copper export via ATPase, EC 3.6.3.4
   ATP [cytosol] + Copper [cytosol] + H2O [cytosol] -> ADP [cytosol] + Copper [extracellular space] + H+ [cytosol] + Phosphate [cytosol]
   Genes: k141_30_110

213. LACLt2
   L-Lactate [extracellular space] <-> L-Lactate [cytosol]
   Genes: k141_206_10

214. L LACt3
   H+ [extracellular space] + L-Lactate [cytosol] -> H+ [cytosol] + L-Lactate [extracellular space]
   Genes: k141_232_30

215. Magnesium transport via ABC system, EC 3.6.3.2
   ATP [cytosol] + H2O [cytosol] + Magnesium [extracellular space] -> ADP [cytosol] + H+ [cytosol] + Magnesium [cytosol] + Phosphate [cytosol]
   Genes: k141_167_29

216. Magnesium transport in/out via permease (no H+)
   Magnesium [cytosol] <-> Magnesium [extracellular space]
   Genes: k141_126_11 or k141_135_53 or k141_193_29

217. Manganese transport via ABC system, EC 3.6.3.35
   ATP [cytosol] + H2O [cytosol] + Manganese [extracellular space] -> ADP [cytosol] + H+ [cytosol] + Manganese [cytosol] + Phosphate [cytosol]
   Genes: k141_138_52 or k141_220_21 or (k141_220_21 and k141_220_22) or (k141_152_64 and k141_220_20 and k141_220_22) or (k141_220_20 and k141_220_23 and k141_251_11)

218. T0034b, EC 3.6.3.35
   ATP [cytosol] + H2O [cytosol] + Manganese [cytosol] -> ADP [cytosol] + H+ [cytosol] + Manganese [extracellular space] + Phosphate [cytosol]
   Genes: k141_152_65

219. Manganese transport in via proton symport
   H+ [extracellular space] + Manganese [extracellular space] -> H+ [cytosol] + Manganese [cytosol]
   Genes: k141_33_2

220. Mn2t
   2 H+ [extracellular space] + Manganese [cytosol] -> 2 H+ [cytosol] + Manganese [extracellular space]
   Genes: k141_33_2

221. Molybdate transport via ABC system, EC 3.6.3.29
   ATP [cytosol] + H2O [cytosol] + Molybdate [extracellular space] -> ADP [cytosol] + H+ [cytosol] + Molybdate [cytosol] + Phosphate [cytosol]
   Genes: k141_251_15 or k141_251_16 or (k141_143_38 and k141_251_15) or (k141_251_14 and k141_251_15) or (k141_251_15 and k141_251_16) or (k141_251_15 and k141_7_73) or (k141_251_16 and k141_27_6) or (k141_27_6 and k141_7_73) or (k141_251_14 and k141_251_15 and k141_251_16)

222. T06232b, EC 3.6.3.29
   ATP [cytosol] + H2O [cytosol] + Molybdate [cytosol] -> ADP [cytosol] + H+ [cytosol] + Molybdate [extracellular space] + Phosphate [cytosol]
   Genes: k141_143_38 and k141_251_15

223. Nickel transport via ABC system, EC 3.6.3.24
   ATP [cytosol] + H2O [cytosol] + Nickel [extracellular space] -> ADP [cytosol] + H+ [cytosol] + Nickel [cytosol] + Phosphate [cytosol]
   Genes: k141_219_2 or (k141_144_35 and k141_217_27 and k141_21_49) or (k141_21_47 and k141_21_49 and k141_21_50 and k141_227_27) or (k141_21_47 and k141_21_48 and k141_21_49 and k141_21_50 and k141_243_9)

224. Nickel transport in/out via permease(noH+)
   Nickel [cytosol] <-> Nickel [extracellular space]
   Genes: k141_193_29

225. Nitrite transport in via proton symport, reversible
   H+ [extracellular space] + Nitrite [extracellular space] -> H+ [cytosol] + Nitrite [cytosol]
   Genes: k141_186_11 or k141_253_10 or k141_26_60

226. Nitrite transport out via proton antiport
   H+ [extracellular space] + Nitrite [cytosol] -> H+ [cytosol] + Nitrite [extracellular space]
   Genes: k141_26_60

227. D-ribose transport via ABC system, EC 3.6.3.17
   ATP [cytosol] + H2O [cytosol] + D-Ribose [extracellular space] -> ADP [cytosol] + H+ [cytosol] + Phosphate [cytosol] + D-Ribose [cytosol]
   Genes: k141_217_9 or (k141_144_65 and k141_83_6) or (k141_217_3 and k141_217_9) or (k141_138_22 and k141_21_21 and k141_21_23) or (k141_138_83 and k141_182_29 and k141_83_6) or (k141_83_5 and k141_83_6 and k141_83_7) or (k141_83_5 and k141_83_6 and k141_83_7 and k141_83_8)

228. D ribose transport out via ABC system
   ATP [cytosol] + H2O [cytosol] + D-Ribose [cytosol] -> ADP [cytosol] + H+ [cytosol] + Phosphate [cytosol] + D-Ribose [extracellular space]
   Genes: k141_83_5 and k141_83_6 and k141_83_7 and k141_83_8